Terpenoid backbone biosynthesis in Escherichia coli KTE72
Subsystem of AGORA2 Escherichia coli KTE72, a genome-scale metabolic model of Escherichia coli KTE72, version 2.01. It holds 20 reactions and 18 genes.

- Glyceraldehyde 3-phosphate + H+ + Pyruvate -> CO2 + 1-deoxy-D-xylulose 5-phosphate in the cytosol. 1-deoxy-D-xylulose 5-phosphate synthase (EC 4.1.3.37), encoded by 1182679.3.516.peg.
- 1-deoxy-D-xylulose 5-phosphate + H+ + NADPH <-> 2-C-methyl-D-erythritol 4-phosphate + NADP+ in the cytosol. 1-deoxy-D-xylulose reductoisomerase, reversible (EC 1.1.1.267), encoded by A1UG_RS23070 or WP_000811913.1.
- 2-C-methyl-D-erythritol 4-phosphate + CTP + H+ -> 4-(cytidine 5-diphospho)-2-C-methyl-D-erythritol + Diphosphate in the cytosol. 2-C-methyl-D-erythritol 4-phosphate cytidylyltransferase (EC 2.7.7.60), encoded by WP_000246149.1 or A1UG_RS06360.
- 4-(cytidine 5-diphospho)-2-C-methyl-D-erythritol + ATP -> 2-phospho-4-(cytidine 5-diphospho)-2-C-methyl-D-erythritol + ADP + H+ in the cytosol. 4-(cytidine 5-diphospho)-2-C-methyl-D-erythritol kinase (EC 2.7.1.148), encoded by A1UG_RS14715.
- 2-phospho-4-(cytidine 5-diphospho)-2-C-methyl-D-erythritol -> 2-C-methyl-D-erythritol 2,4-cyclodiphosphate + CMP in the cytosol. 2-C-methyl-D-erythritol 2,4-cyclodiphosphate synthase (EC 4.6.1.12), encoded by A1UG_RS06365 or WP_001219238.1.
- 2-C-methyl-D-erythritol 2,4-cyclodiphosphate + NADH -> 1-hydroxy-2-methyl-2-(E)-butenyl 4-diphosphate + H2O + NAD+ in the cytosol. 2C-methyl-D-erythritol 2,4 cyclodiphosphate dehydratase (EC 1.17.7.1), encoded by A1UG_RS08060.
- 1-hydroxy-2-methyl-2-(E)-butenyl 4-diphosphate + H+ + NADH -> Dimethylallyl diphosphate + H2O + NAD+ in the cytosol. 1-hydroxy-2-methyl-2-(E)-butenyl 4-diphosphate reductase (dmpp) (EC 1.17.1.2), encoded by WP_001166403.1 or A1UG_RS23795.
- Aspulvinone E + 2 Dimethylallyl diphosphate <-> Aspulvinone H + 2 Diphosphate in the cytosol. Dimethylallyl-diphosphate:aspulvinone-E dimethylallyltransferase, encoded by A1UG_RS22555.
- 1-hydroxy-2-methyl-2-(E)-butenyl 4-diphosphate + H+ + NADPH <-> Dimethylallyl diphosphate + H2O + NADP+ in the cytosol. 4-hydroxy-3-methylbut-2-enyl diphosphate reductase (NADP), reversible (EC 1.17.1.2), encoded by WP_001166403.1 or A1UG_RS23795.
- Dimethylallyl diphosphate + Leachianone G <-> Diphosphate + Sophoraflavanone G in the cytosol. dimethylallyl-diphosphate:leachianone-G 2-dimethylallyltransferase, encoded by A1UG_RS21555.
- Dimethylallyl diphosphate + Naringenin <-> Flavaprenin + Diphosphate in the cytosol. dimethylallyl-diphosphate:naringenin 8-dimethylallyltransferase, encoded by WP_001305044.1 or A1UG_RS00240.
- 1-hydroxy-2-methyl-2-(E)-butenyl 4-diphosphate + H+ + NADH -> H2O + Isopentenyl diphosphate + NAD+ in the cytosol. 1-hydroxy-2-methyl-2-(E)-butenyl 4-diphosphate reductase (ipdp) (EC 1.17.1.2), encoded by WP_001166403.1 or A1UG_RS23795.
- 2-trans,6-trans,10-trans-geranylgeranyl diphosphate(3-) + Isopentenyl diphosphate -> all-trans-Pentaprenyl diphosphate + Diphosphate in the cytosol. geranylgeranyltranstransferase (EC 2.5.1.81), encoded by A1UG_RS04020 or WP_001047347.1.
- Isopentenyl diphosphate + all-trans-Pentaprenyl diphosphate -> all-trans-Hexaprenyl diphosphate + Diphosphate in the cytosol. trans-pentaprenyltranstransferase (EC 2.5.1.90), encoded by A1UG_RS04020 or WP_001047347.1.
- all-trans-Hexaprenyl diphosphate + Isopentenyl diphosphate -> all-trans-Heptaprenyl diphosphate + Diphosphate in the cytosol. trans-hexaprenyltranstransferase (EC 2.5.1.30), encoded by A1UG_RS04020 or WP_001047347.1.
- all-trans-Heptaprenyl diphosphate + Isopentenyl diphosphate -> all-trans-Octaprenyl diphosphate + Diphosphate in the cytosol. all-trans-Heptaprenyltransferase (EC 2.5.1.90), encoded by A1UG_RS04020 or WP_001047347.1.
- Farnesyl diphosphate + 4 Isopentenyl diphosphate -> all-trans-Heptaprenyl diphosphate + 4 Diphosphate in the cytosol. prenyl transferase (EC 2.5.1.30), no gene assigned.
- 1-hydroxy-2-methyl-2-(E)-butenyl 4-diphosphate + H+ + NADPH -> H2O + Isopentenyl diphosphate + NADP+ in the cytosol. isopentenyl-diphosphateNAD(P)+ oxidoreductase (EC 1.17.1.2), encoded by WP_001166403.1 or A1UG_RS23795.
- H2O + O2 + Prenyl-L-cysteine -> L-cysteine + Hydrogen peroxide + Prenal in the cytosol. S-prenyl-L-cysteine:oxygen oxidoreductase, encoded by WP_001519186.1.
- 4-hydroxybenzoate + all-trans-Nonaprenyl diphosphate; solanesyl diphosphate <-> Nonaprenyl-4-hydroxybenzoate + Diphosphate in the cytosol. solanesyl-diphosphate:4-hydroxybenzoate nonaprenyltransferase, encoded by A1UG_RS22555.